# Cardiolipin Biosynthesis CL(14:0/20:4(5Z,8Z,11Z,14Z)/14:0/16:1(9Z)) (SMP0276444)

Organism: Mus musculus
Category: Metabolite Pathway / Metabolic

## Description
Cardiolipin (CL) is an important component of the inner mitochondrial membrane where it constitutes about 20% of the total lipid composition. It is essential for the optimal function of numerous enzymes that are involved in mitochondrial energy metabolism (Wikipedia). Cardiolipin biosynthesis occurs mainly in the mitochondria, but there also exists an alternative synthesis route for CDP-diacylglycerol that takes place in the endoplasmic reticulum. This second route may supplement this pathway. All membrane-localized enzymes are coloured dark green in the image. First, dihydroxyacetone phosphate (or glycerone phosphate) from glycolysis is used by the cytosolic enzyme glycerol-3-phosphate dehydrogenase [NAD(+)] to synthesize sn-glycerol 3-phosphate. Second, the mitochondrial outer membrane enzyme glycerol-3-phosphate acyltransferase esterifies an acyl-group to the sn-1 position of sn-glycerol 3-phosphate to form 1-acyl-sn-glycerol 3-phosphate (lysophosphatidic acid or LPA). Third, the enzyme 1-acyl-sn-glycerol-3-phosphate acyltransferase converts LPA into phosphatidic acid (PA or 1,2-diacyl-sn-glycerol 3-phosphate) by esterifying an acyl-group to the sn-2 position of the glycerol backbone. PA is then transferred to the inner mitochondrial membrane to continue cardiolipin synthesis. Fourth, magnesium-dependent phosphatidate cytidylyltransferase catalyzes the conversion of PA into CDP-diacylglycerol. Fifth, CDP-diacylglycerol--glycerol-3-phosphate 3-phosphatidyltransferase synthesizes phosphatidylglycerophosphate (PGP). Sixth, phosphatidylglycerophosphatase and protein-tyrosine phosphatase dephosphorylates PGP to form phosphatidylglycerol (PG). Last, cardiolipin synthase catalyzes the synthesis of cardiolipin by transferring a phosphatidyl group from a second CDP-diacylglycerol to PG. It requires a divalent metal cation cofactor.

## Reactions among these elements
1. Dihydroxyacetone phosphate + NADH => Glycerol 3-phosphate + NAD; enzyme: Glycerol-3-phosphate dehydrogenase [NAD(+)], cytoplasmic (Gpd1)
2. CDP-DG(14:0/20:4(5Z,8Z,11Z,14Z)) + Glycerol 3-phosphate => PGP(14:0/20:4(5Z,8Z,11Z,14Z)) + Cytidine monophosphate; enzyme: CDP-diacylglycerol--glycerol-3-phosphate 3-phosphatidyltransferase, mitochondrial
3. Tetradecanoyl-CoA  + Glycerol 3-phosphate => Coenzyme A + LysoPA(14:0/0:0); enzyme: Glycerol-3-phosphate acyltransferase (Gpam), glycerol-3-phosphate acyltransferase
4. LysoPA(14:0/0:0) + Arachidonyl-CoA => Coenzyme A + PA(14:0/20:4(5Z,8Z,11Z,14Z)); enzyme: 1-Acyl-sn-glycerol-3-phosphate acyltransferase epsilon

## Proteins
Glycerol-3-phosphate dehydrogenase [NAD(+)], cytoplasmic (Gpd1, P13707); Glycerol-3-phosphate dehydrogenase [NAD(+)], cytoplasmic (Gpd1, Q5DTS5); 1-Acyl-sn-glycerol-3-phosphate acyltransferase epsilon (Agpat5, Q9D1E8); 1-acyl-sn-glycerol-3-phosphate acyltransferase epsilon (Agpat5, Q8CGN6); Phosphatidate cytidylyltransferase 2 (Cds2, Q99L43); Phosphatidate cytidylyltransferase 2 (Cds2, Q6NSU1); CDP-diacylglycerol--glycerol-3-phosphate 3-phosphatidyltransferase, mitochondrial (Pgs1, Q8BHF7); CDP-diacylglycerol--glycerol-3-phosphate 3-phosphatidyltransferase, mitochondrial (Pgs1, Q8R4R7); Phosphatidylglycerophosphatase and protein-tyrosine phosphatase 1 (Ptpmt1, Q66GT5); Phosphatidylglycerophosphatase and protein-tyrosine phosphatase 1 (Ptpmt1, Q9D622); Glycerol-3-phosphate acyltransferase; Cardiolipin synthase

## Genes in the diagram
Gpam, Crls1

## Metabolites
Arachidonyl-CoA; CDP-DG(14:0/16:1(9Z)); CDP-DG(14:0/20:4(5Z,8Z,11Z,14Z)); Coenzyme A; Cytidine monophosphate; Cytidine triphosphate; Dihydroxyacetone phosphate; Glycerol 3-phosphate; Hydrogen Ion; LysoPA(14:0/0:0); NAD; NADH; PA(14:0/20:4(5Z,8Z,11Z,14Z)); PG(16:0/16:0); PGP(14:0/20:4(5Z,8Z,11Z,14Z)); Phosphate; Pyrophosphate; Tetradecanoyl-CoA ; Water

## References
PMID 3027100, PMID 3755721, PMID 3015943, PMID 1721057, PMID 16682971, PMID 16141072